138 (SBRG/bigg_models): Glyoxylate Metabolism
Organism: an organism or community that the file does not name
4 reactions and 4 genes.

1. Glyoxalate carboligase, EC 4.1.1.47
   2 Glyoxylate + H+ → 2-Hydroxy-3-oxopropanoate + CO2  (cytosol)
   Genes: ECO103_0480

2. Glycerate kinase, EC 2.7.1.31
   ATP + (R)-Glycerate → H+ + 3-Phospho-D-glycerate + ADP  (cytosol)
   Genes: ECO103_0486

3. Glycolate dehydrogenase (NAD), EC 1.1.1.26, 1.1.1.29, 1.1.1.79
   H+ + NADH + Glyoxylate → NAD+ + Glycolate  (cytosol)
   Genes: ECO103_4681 or ECO103_1078

4. Glycolate dehydrogenase (NADP), EC 1.1.1.79
   H+ + Glyoxylate + NADPH → Glycolate + NADP+  (cytosol)
   Genes: ECO103_1078 or ECO103_4681

Genes: ECO103_0480, ECO103_0486, ECO103_4681, ECO103_1078